EMBL GEMs Bifidobacterium adolescentis ATCC 15703: Lipopolysaccharide Biosynthesis / Recycling
Organism: Bifidobacterium adolescentis ATCC 15703
4 reactions.
The model file names no subsystems; reactions are grouped by the subsystem or pathway that their identifiers have in BiGG, VMH, KEGG or MetaCyc, so a group may be only a fragment of its pathway.

- Undecaprenyl phosphate + UDPgalactose -> UMP + Undecaprenyl-diphosphate-galactose in the cytosol. Galactosyltransferase LPS O antigen biosynthesis, no gene assigned.
- DTDP-L-rhamnose + Undecaprenyl-diphosphate-galactose -> DTDP + H+ + Undecaprenyl-diphosphate-galactose-rhamnose in the cytosol. Rhamnosyl transferase LPS O antigen biosynthesis, no gene assigned.
- GDP-D-mannose + Undecaprenyl-diphosphate-galactose-rhamnose -> GDP + H+ + Undecaprenyl-diphosphate-galactose-rhamnose-mannose in the cytosol. Mannosyl transferase LPS O antigen biosynthesis, no gene assigned.
- Undecaprenyl-diphosphate-galactose-rhamnose-mannose + CDP-abequose -> CDP + H+ + Undecaprenyl diphosphate galactose-rhamnose-mannose-abequose in the cytosol. Abequosyl transferase LPS O antigen biosynthesis, no gene assigned.